Path2Models BMID000000142198: Glyoxylate and dicarboxylate metabolism
Organism: Campylobacter jejuni subsp. jejuni serotype HS21 (strain M1 / 99/308)
11 reactions and 14 genes.
The model assigns no subsystems; reactions are grouped by the KEGG pathway of their KEGG reaction, so a group may be only a fragment of its pathway. Arrows are two-way because the pipeline did not curate directions.

1. isocitrate hydro-lyase (cis-aconitate-forming) (MNXR30609_i), EC 4.2.1.3
   H2O + cis-aconitate(3-) <=> isocitrate(3-)  (intracellular)
   Genes: CJM1_0807
   KEGG R01900

2. citrate hydro-lyase (cis-aconitate-forming) (MNXR443_i), EC 4.2.1.3, 4.2.1.4
   H2O + cis-aconitate(3-) <=> citrate  (intracellular)
   Genes: CJM1_0807
   KEGG R01325

3. acetyl-CoA:oxaloacetate C-acetyltransferase (thioester-hydrolysing) (MNXR1298_i), EC 2.3.3.1, 2.3.3.3, 4.1.3.7
   H2O + acetyl-CoA(4-) + oxaloacetate <=> H(+) + CoA + citrate  (intracellular)
   Genes: CJM1_1625
   KEGG R00351

4. L-Glutamate:ammonia ligase (ADP-forming) (MNXR32767_i), EC 6.3.1.2
   H(+) + L-glutamine zwitterion + ADP + phosphate <=> NH4(+) + ATP + L-glutamate  (intracellular)
   Genes: CJM1_0681
   KEGG R00253

5. 10-Formyltetrahydrofolate amidohydrolase (MNXR2317_i), EC 3.5.1.10
   H2O + 10-formyltetrahydrofolate(2-) <=> H(+) + formate + (6S)-5,6,7,8-tetrahydrofolate  (intracellular)
   Genes: CJM1_0766
   KEGG R00944

6. Formate:NAD+ oxidoreductase (MNXR2200_i), EC 1.2.1.2
   formate + NAD(+) <=> NADH(2-) + CO(2)  (intracellular)
   Genes: CJM1_1453 or CJM1_1454 or CJM1_1455 or CJM1_1456
   KEGG R00519

7. (S)-malate:NAD+ oxidoreductase (MNXR3464_i), EC 1.1.1.299, 1.1.1.37, 1.1.1.38
   H(+) + NADH(2-) + oxaloacetate <=> NAD(+) + (S)-malate  (intracellular)
   Genes: CJM1_0507
   KEGG R00342

8. 5,10-Methylenetetrahydrofolate:glycine hydroxymethyltransferase (MNXR2619_i), EC 2.1.2.1
   (6R)-5,10-methylenetetrahydrofolate + H2O + glycine <=> L-serine + (6S)-5,6,7,8-tetrahydrofolate  (intracellular)
   Genes: CJM1_0380
   KEGG R00945

9. L-Serine:glyoxylate aminotransferase (MNXR5465_i), EC 2.6.1.45
   L-serine + glyoxylate <=> glycine + 3-hydroxypyruvate  (intracellular)
   Genes: CJM1_0380
   KEGG R00588

10. 2-Phosphoglycolate phosphohydrolase (MNXR4193_i), EC 3.1.3.18
   H2O + 2-phosphonatoglycolate(3-) <=> glycolate + phosphate  (intracellular)
   Genes: CJM1_1215 or CJM1_1422 or CJM1_1636
   KEGG R01334

11. hydrogen-peroxide:hydrogen-peroxide oxidoreductase (MNXR1045_i), EC 1.11.1.21, 1.11.1.6
   2 H2O + dioxygen <=> 2 hydrogen peroxide  (intracellular)
   Genes: CJM1_1346
   KEGG R00009

Genes: CJM1_0807, CJM1_1625, CJM1_0507, CJM1_0681, CJM1_0380, CJM1_0766, CJM1_1453, CJM1_1454, CJM1_1455, CJM1_1456, CJM1_1215, CJM1_1422, CJM1_1636, CJM1_1346